1502.338 (emmamglass/PATHGENN): Pantothenate and CoA biosynthesis
Organism: Clostridium perfringens
9 reactions and 7 genes.
The model file names no subsystems; reactions are grouped by the subsystem or pathway that their identifiers have in BiGG, VMH, KEGG or MetaCyc, so a group may be only a fragment of its pathway.
The model names genes by KEGG entries, such as sdz:Asd1617_00381. These are probably homologs, not this organism's own genes.

1. (R)-Pantoate:NADP+ 2-oxidoreductase, EC 1.1.1.169
   Pantoate + NADP <-> 2-Dehydropantoate + NADPH + H+  (cytosol)
   Genes: sdz:Asd1617_00381 or cpf:CPF_0788

2. ATP:pantothenate 4'-phosphotransferase, EC 2.7.1.33, 2.7.1.34
   Pantetheine + ATP <-> Phosphopantetheine + ADP + H+  (cytosol)
   Genes: cpe:CPE2468

3. Pantetheine-Phosphate Adenylyltransferase, EC 2.7.7.3
   ATP + Phosphopantetheine -> PPi + Dephospho-CoA  (cytosol)
   Genes: cpe:CPE1729

4. Dephospho-Coa Kinase, EC 2.7.1.24
   ATP + Dephospho-CoA -> ADP + CoA + H+  (cytosol)
   Genes: cpe:CPE1993

5. ATP:pantothenate 4'-phosphotransferase, EC 2.7.1.33
   PAN + ATP <-> 4-phosphopantothenate + ADP + H+  (cytosol)
   Genes: cpe:CPE2468

6. (R)-4'-Phosphopantothenate:L-Cysteine Ligase, EC 6.3.2.5
   4-phosphopantothenate + CTP + L-Cysteine -> PPi + CMP + 2 H+ + (R)-4'-Phosphopantothenoyl-L-cysteine  (cytosol)
   Genes: cpf:CPF_1999

7. ATP:pantothenate 4'-phosphotransferase, EC 2.7.1.33
   N-Pantothenoylcysteine + ATP <-> (R)-4'-Phosphopantothenoyl-L-cysteine + ADP + H+  (cytosol)
   Genes: cpe:CPE2468

8. N-[(R)-4'-Phosphopantothenoyl]-L-cysteine carboxy-lyase, EC 4.1.1.36
   (R)-4'-Phosphopantothenoyl-L-cysteine + H+ -> CO2 + Phosphopantetheine  (cytosol)
   Genes: cpf:CPF_1999

9. CoA:apo-[acyl-carrier-protein] pantetheinephosphotransferase, EC 2.7.8.-, 2.7.8.7
   apo-ACP + CoA <-> Adenosine 3-5-bisphosphate + ACP  (cytosol)
   Genes: cpe:CPE0291